L-ascorbate biosynthesis IV (animals, D-glucuronate pathway) in Flavonifractor plautii
Subsystem of YL31 (AGStecher/OMM12-Resource), a genome-scale metabolic model of Flavonifractor plautii. It holds 5 reactions.

reaction | equation | compartment | EC | gene rule | PMID
D-Glucono-1,5-lactone lactonohydrolase | H2O + Gluconolactone => H+ + GLCN | cytosol | 3.1.1.17 | - | -
L-Arabinono-1,5-lactone lactonohydrolase | H2O + L-Arabinono-1,5-lactone => H+ + L-Arabinonate | cytosol | 3.1.1.17 | - | -
L-Gulono-1,4-lactone lactonohydrolase | H2O + L-Gulonolactone <=> H+ + Gulonate | cytosol | 3.1.1.17 | - | -
epsilon-Caprolactone lactonohydrolase | H2O + 2-Oxepanone => H+ + 6-Hydroxyhexanoate | cytosol | 3.1.1.17 | - | -
L-Dehydroascorbate lactonohydrolase | H2O + Dehydroascorbate => 2,3-Dioxo-L-gulonate | cytosol | 3.1.1.17 | - | -